Cardiolipin Biosynthesis CL(i-14:0/i-13:0/i-22:0/i-22:0) (SMP0062272, PW063224)

Organism: Homo sapiens
Category: Disease

Description:
Cardiolipin (CL) is an important component of the inner mitochondrial membrane where it constitutes about 20% of the total lipid composition. It is essential for the optimal function of numerous enzymes that are involved in mitochondrial energy metabolism. (Wikipedia) Cardiolipin biosynthesis occurs mainly in the mitochondria, but there also exists an alternative synthesis route for CDP-diacylglycerol that takes place in the endoplasmic reticulum. This second route may supplement this pathway. All membrane-localized enzymes are coloured dark green in the image. First, dihydroxyacetone phosphate (or glycerone phosphate) from glycolysis is used by the cytosolic enzyme glycerol-3-phosphate dehydrogenase [NAD(+)] to synthesize sn-glycerol 3-phosphate. Second, the mitochondrial outer membrane enzyme glycerol-3-phosphate acyltransferase esterifies an acyl-group to the sn-1 position of sn-glycerol 3-phosphate to form 1-acyl-sn-glycerol 3-phosphate (lysophosphatidic acid or LPA). Third, the enzyme 1-acyl-sn-glycerol-3-phosphate acyltransferase converts LPA into phosphatidic acid (PA or 1,2-diacyl-sn-glycerol 3-phosphate) by esterifying an acyl-group to the sn-2 position of the glycerol backbone. PA is then transferred to the inner mitochondrial membrane to continue cardiolipin synthesis. Fourth, magnesium-dependent phosphatidate cytidylyltransferase catalyzes the conversion of PA into CDP-diacylglycerol. Fifth, CDP-diacylglycerol--glycerol-3-phosphate 3-phosphatidyltransferase synthesizes phosphatidylglycerophosphate (PGP). Sixth, phosphatidylglycerophosphatase and protein-tyrosine phosphatase dephosphorylates PGP to form phosphatidylglycerol (PG). Last, cardiolipin synthase catalyzes the synthesis of cardiolipin by transferring a phosphatidyl group from a second CDP-diacylglycerol to PG. It requires a divalent metal cation cofactor. Newly synthesized cardiolipins undergo remodeling, a process carried out by the enzyme tafazzin. A mutated tafazzin gene disrupts this post-synthetic remodeling and causes Barth syndrome (BTHS), an X-linked human disease (PMID: 16973164). BTHS patients seem to lack acyl specificity and consequently, many potential cardiolipin species can exist (PMID: 16226238).

Proteins:
Phosphatidate cytidylyltransferase 2 (CDS2, O95674); Cardiolipin synthase (CRLS1, Q9UJA2); CDP-diacylglycerol--glycerol-3-phosphate 3-phosphatidyltransferase, mitochondrial (PGS1, Q32NB8); Glycerol-3-phosphate acyltransferase 1, mitochondrial (GPAM, Q9HCL2); Glycerol-3-phosphate dehydrogenase [NAD(+)], cytoplasmic (GPD1, P21695); Phosphatidylglycerophosphatase and protein-tyrosine phosphatase 1 (PTPMT1, Q8WUK0); 1-acyl-sn-glycerol-3-phosphate acyltransferase epsilon (AGPAT5, Q9NUQ2)

Metabolites:
CDP-DG(i-14:0/i-13:0); CDP-DG(i-22:0/i-22:0); CL(i-14:0/i-13:0/i-22:0/i-22:0); Coenzyme A; Cytidine monophosphate; Cytidine triphosphate; Dihydroxyacetone phosphate; Glycerol 3-phosphate; Hydrogen Ion; Isotetradecanoyl-CoA; Isotridecanoyl-CoA; LPA(i-14:0/0:0); NAD; NADH; PA(i-14:0/i-13:0); PG(i-14:0/i-13:0); PGP(i-14:0/i-13:0); Phosphate; Pyrophosphate; Water

Reactions:
1. NADH + Dihydroxyacetone phosphate + Hydrogen Ion => NAD + Glycerol 3-phosphate; catalysed by Glycerol-3-phosphate dehydrogenase [NAD(+)], cytoplasmic (GPD1)
2. Isotetradecanoyl-CoA + Glycerol 3-phosphate => Coenzyme A + LPA(i-14:0/0:0); catalysed by Glycerol-3-phosphate acyltransferase 1, mitochondrial (GPAM)
3. LPA(i-14:0/0:0) + Isotridecanoyl-CoA => PA(i-14:0/i-13:0) + Coenzyme A; catalysed by 1-acyl-sn-glycerol-3-phosphate acyltransferase epsilon (AGPAT5)
4. PA(i-14:0/i-13:0) + Cytidine triphosphate => CDP-DG(i-14:0/i-13:0) + Pyrophosphate; catalysed by Phosphatidate cytidylyltransferase 2 (CDS2); EC 2.7.7.41
5. CDP-DG(i-14:0/i-13:0) + Glycerol 3-phosphate => Cytidine monophosphate + PGP(i-14:0/i-13:0); catalysed by CDP-diacylglycerol--glycerol-3-phosphate 3-phosphatidyltransferase, mitochondrial (PGS1); EC 2.7.8.5
6. Water + PGP(i-14:0/i-13:0) => PG(i-14:0/i-13:0) + Phosphate; catalysed by Phosphatidylglycerophosphatase and protein-tyrosine phosphatase 1 (PTPMT1)
7. PG(i-14:0/i-13:0) + CDP-DG(i-22:0/i-22:0) => Cytidine monophosphate + CL(i-14:0/i-13:0/i-22:0/i-22:0); catalysed by Cardiolipin synthase (CRLS1)

Linked pathways:
Glycolysis via Dihydroxyacetone phosphate

References:
PMID 16678169, PMID 21173190, PMID 22409430, PMID 18238778, PMID 16460752, PMID 24549054, PMID 7772607, PMID 14702039, PMID 17974005